Purine catabolism in Parabacteroides johnsonii DSM 18315
Subsystem of AGORA2 Parabacteroides johnsonii DSM 18315, a genome-scale metabolic model of Parabacteroides johnsonii DSM 18315, version 2.01. It holds 9 reactions and 6 genes.
Reactions are grouped by the subsystem they have in other AGORA2 strains.

1. 5aizc decarboxylase, EC 4.1.1.21
   5-amino-1-(5-phospho-D-ribosyl)imidazole-4-carboxylate + H+ => 5-amino-1-(5-phospho-D-ribosyl)imidazole + CO2  (cytoplasm)
   Genes: 537006.5.peg.384

2. adenosine hydrolase, EC 3.2.2.8
   Adenosine + H2O => Adenine + D-ribose  (cytoplasm)
   Genes: 537006.5.peg.1029

3. Purine-Nucleoside Phosphorylase (Deoxyadenosine), EC 2.4.2.1
   2-deoxyadenosine + phosphate <=> 2-Deoxy-D-ribose 1-phosphate + Adenine  (cytoplasm)
   Genes: 537006.5.peg.2290 or 537006.5.peg.3468

4. Purine-Nucleoside Phosphorylase (Deoxyguanosine), EC 2.4.2.1, 2.4.2.4
   Deoxyguanosine + phosphate <=> 2-Deoxy-D-ribose 1-phosphate + Guanine  (cytoplasm)
   Genes: 537006.5.peg.2290 or 537006.5.peg.3468

5. Purine-Nucleoside Phosphorylase (Deoxyinosine), EC 2.4.2.1, 2.4.2.4
   Deoxyinosine + phosphate <=> 2-Deoxy-D-ribose 1-phosphate + Hypoxanthine  (cytoplasm)
   Genes: 537006.5.peg.2290 or 537006.5.peg.3468

6. Purine-Nucleoside Phosphorylase (Inosine), EC 2.4.2.1, 2.4.2.15
   Inosine + phosphate <=> Hypoxanthine + alpha-D-Ribose 1-phosphate  (cytoplasm)
   Genes: 537006.5.peg.2290 or 537006.5.peg.3468

7. Purine-Nucleoside Phosphorylase (Guanosine), EC 2.4.2.1, 2.4.2.15
   Guanosine + phosphate <=> Guanine + alpha-D-Ribose 1-phosphate  (cytoplasm)
   Genes: 537006.5.peg.2290 or 537006.5.peg.3468

8. Guanine Deaminase, EC 3.5.4.3
   Guanine + H2O + H+ => Ammonium + Xanthine  (cytoplasm)
   Genes: 537006.5.peg.1938

9. xanthine phosphoribosyltransferase, EC 2.4.2.22, 2.4.2.8
   5-Phospho-alpha-D-ribose 1-diphosphate + Xanthine => Diphosphate + Xanthosine 5-phosphate  (cytoplasm)
   Genes: 537006.5.2397.peg